beta-Lactam resistance - Campylobacter jejuni subsp. jejuni 00-1597
KEGG pathway cjl01501
Organism: Campylobacter jejuni subsp. jejuni 00-1597 (Prokaryotes > Bacteria > Campylobacterota > Campylobacter)
Projected from a reference pathway through KEGG orthologs, so not all of it need apply to this organism.
Class: Human Diseases > Drug resistance: antimicrobial

Interactions and regulation (reference wiring, genes placed by orthology)
beta-Lactam antibiotics inhibits PJ17_02470 [mrcA], PJ17_03160 [mrdA], PJ17_02540 [ftsI] and the complex of PJ17_01775 [acrB] + PJ17_01780 [acrA] + PJ17_05300 [tolC]/PJ17_01770 [oprM].

Genes
PJ17_01780: hemolysin D [K03585]
PJ17_01775: RND transporter [K18138]
PJ17_01770: RND transporter [K18139]
PJ17_05300: multidrug transporter [K12340]
PJ17_02470: penicillin-binding protein [K05366; EC 2.4.99.28, 3.4.16.4]
PJ17_03160: penicillin-binding protein [K05515; EC 3.4.16.4]
PJ17_02540: penicillin-binding protein [K03587; EC 3.4.16.4]
